A KEGG organism pathway
Organism: Staphylococcus aureus subsp. aureus JH9 (MRSA/VISA) (Prokaryotes > Bacteria > Bacilli > Staphylococcus)
Genes are placed on KEGG's reference pathway by orthology. The organism may not use every step.

## Reaction sequence 1
1) Nitrate => Nitrite. Nitrite + Acceptor + H2O <=> Nitrate + Reduced acceptor (R00798, EC 1.7.99.-). Catalysed by nitrate reductase / nitrite oxidoreductase, beta subunit: SaurJH9_2420; nitrate reductase gamma subunit: SaurJH9_2418.
2) Nitrite => Ammonia. Ammonia + 3 NAD+ + 2 H2O <=> Nitrite + 3 NADH + 3 H+ (R00787, EC 1.7.1.4). Catalysed by nitrite reductase [NAD(P)H] small subunit: SaurJH9_2423; nitrite reductase [NAD(P)H] large subunit: SaurJH9_2424. Alternatively: Ammonia + 3 NADP+ + 2 H2O <=> Nitrite + 3 NADPH + 3 H+ (R00789, EC 1.7.1.4). Catalysed by nitrite reductase [NAD(P)H] small subunit: SaurJH9_2423; nitrite reductase [NAD(P)H] large subunit: SaurJH9_2424.

## Further reactions
  Nitrate => Nitrite. Nitrate + Hydroquinone <=> Nitrite + Quinone + H2O (R09497, EC 1.7.5.1). Catalysed by nitrate reductase / nitrite oxidoreductase, beta subunit: SaurJH9_2420; nitrate reductase gamma subunit: SaurJH9_2418.

This pathway is Nitrogen cycle - Staphylococcus aureus subsp. aureus JH9 (MRSA/VISA).
KEGG pathway saj01310
Class: Pathway map

This map is essentially the same as map00910 Nitrogen metabolism, but an emphasis here is how chemical compounds are transformed as a biogeochemical cycle and how different microorganisms are involved in specific transformation processes represented by KEGG module M numbers. They include: nitrogen fixation of converting atmospheric nitrogen to ammonia by diazotrophs, such as Rhizobium and Klebsiella, nitrification or oxidation of ammonia to nitrite and nitrate by denitrifying bacteria, such as Nitrosospira, denitrification or reduction of nitrate ultimately to molecular nitrogen by denitrifying bacteria, such as Pseudomonas, dissimilatory nitrate reduction from nitrate to ammonia by many bacteria including Enterobacteria, and annamox or anaerobic ammonium oxidation for conversion of nitrite and ammonium ion directly to molecular nitrogen by certain Planctomycetota. In the nitrogen cycle, eukaryotes are involved only in the energy-consuming assimilatory nitrate reduction. More details of organism groups responsible for each transformation step can be viewed from Taxonomy mapping.
